v4.1.2 (Halion1/dFBA-Y.lipo): Transport, ER membrane to Golgi membrane
Organism: Yarrowia lipolytica
5 reactions.

- diglyceride [endoplasmic reticulum membrane] → diglyceride [Golgi membrane]. diglyceride transport, ER membrane-Golgi membrane, no gene assigned. Collapsed lipid metabolism
- phosphatidate [endoplasmic reticulum membrane] ⇌ phosphatidate [Golgi membrane]. phosphatidate transport, ER membrane-Golgi membrane, no gene assigned. Collapsed lipid metabolism
- 1-phosphatidyl-1D-myo-inositol [endoplasmic reticulum membrane] ⇌ 1-phosphatidyl-1D-myo-inositol [Golgi membrane]. 1-phosphatidyl-1D-myo-inositol transport, ER membrane-Golgi membrane, no gene assigned. Collapsed lipid metabolism
- phosphatidyl-L-serine [endoplasmic reticulum membrane] ⇌ phosphatidyl-L-serine [Golgi membrane]. phosphatidyl-L-serine transport, ER membrane-Golgi membrane, no gene assigned. Collapsed lipid metabolism
- phosphatidylethanolamine [Golgi membrane] ⇌ phosphatidylethanolamine [endoplasmic reticulum membrane]. phosphatidylethanolamine transport, Golgi membrane-ER membrane, no gene assigned. Collapsed lipid metabolism